One subsystem of model_r8 (LabFisUFV/lista-GEM), a genome-scale metabolic model of an organism or community that the file does not name: 93 reactions and 90 genes.
The model file names no subsystems; reactions are grouped by the subsystem or pathway that their identifiers have in BiGG, VMH, KEGG or MetaCyc, so a group may be only a fragment of its pathway.

1. acetyl-CoA synthetase, EC 6.2.1.1
   acetate + ATP + CoA => acetyl-CoA + AMP + diphosphate  (mitochondrion)
   Genes: ODQ74542.1
   Note: Included by getModelFromHomology

2. acetyl-CoA C-acetyltransferase, EC 2.3.1.9
   2 acetyl-CoA => acetoacetyl-CoA + CoA  (mitochondrion)
   Genes: ODQ70042.1 or ODQ73140.1 or ODQ74452.1 or ODQ76795.1
   Note: Included by getModelFromHomology

3. citrate synthase, EC 2.3.3.1
   acetyl-CoA + H2O + oxaloacetate => citrate + CoA + H+  (mitochondrion)
   Genes: ODQ74140.1 or ODQ76391.1
   Note: Included by getModelFromHomology

4. citrate to cis-aconitate(3-), EC 4.2.1.3
   citrate <=> cis-aconitate + H2O  (mitochondrion)
   Genes: ODQ71902.1 or ODQ72528.1
   Note: Included by getModelFromHomology

5. cis-aconitate(3-) to isocitrate, EC 4.2.1.3
   cis-aconitate + H2O <=> isocitrate  (mitochondrion)
   Genes: ODQ71902.1 or ODQ72528.1
   Note: Included by getModelFromHomology

6. isocitrate dehydrogenase (NAD+), EC 1.1.1.41
   isocitrate + NAD => 2-oxoglutarate + CO2 + NADH  (mitochondrion)
   Genes: ODQ68909.1 or ODQ71761.1 or ODQ73490.1
   Note: Included by getModelFromHomology

7. L-alanine transaminase, EC 2.6.1.2
   2-oxoglutarate + L-alanine <=> L-glutamate + pyruvate  (mitochondrion)
   Genes: ODQ72596.1
   Note: Included by getModelFromHomology

8. aspartate transaminase, EC 2.6.1.1
   L-glutamate + oxaloacetate => 2-oxoglutarate + L-aspartate  (mitochondrion)
   Genes: ODQ71164.1 or ODQ72051.1
   Note: Included by getModelFromHomology

9. L-erythro-4-hydroxyglutamate:2-oxoglutarate aminotransferase, EC 2.6.1.1
   2-oxoglutarate + erythro-4-hydroxy-L-glutamic acid => 4-hydroxy-2-oxoglutarate + L-glutamate  (mitochondrion)
   Genes: ODQ71164.1 or ODQ72051.1
   Note: Included by getModelFromHomology

10. oxoglutarate dehydrogenase (lipoamide), EC 1.2.4.2, 1.8.1.4, 2.3.1.61
   2-oxoglutarate + H+ + lipoamide => CO2 + S(8)-succinyldihydrolipoamide  (mitochondrion)
   Genes: ODQ72966.1 and ODQ76554.1 and ODQ74141.1
   Note: Included by getModelFromHomology

11. oxoglutarate dehydrogenase (dihydrolipoamide S-succinyltransferase), EC 1.2.4.2, 1.8.1.4, 2.3.1.61
   CoA + S(8)-succinyldihydrolipoamide => dihydrolipoamide + succinyl-CoA  (mitochondrion)
   Genes: ODQ72966.1 and ODQ76554.1 and ODQ74141.1
   Note: Included by getModelFromHomology

12. glycine-cleavage complex (lipoamide), EC 1.2.4.2, 1.4.4.2, 1.8.1.4, 2.1.2.10, 2.3.1.61
   dihydrolipoamide + NAD => H+ + lipoamide + NADH  (mitochondrion)
   Genes: (ODQ72966.1 and ODQ76554.1 and ODQ74141.1) or (ODQ72966.1 and ODQ76554.1 and ODQ74141.1) or ODQ74141.1
   Note: Included by getModelFromHomology

13. succinate-CoA ligase (ADP-forming), EC 6.2.1.5
   ADP + phosphate + succinyl-CoA => ATP + CoA + succinate  (mitochondrion)
   Genes: ODQ76583.1 and ODQ74215.1
   Note: Included by getModelFromHomology

14. pyruvate dehydrogenase, EC 1.2.4.1, 1.8.1.4, 2.3.1.12
   CoA + NAD + pyruvate => acetyl-CoA + CO2 + NADH  (mitochondrion)
   Genes: ODQ70549.1 and ODQ74985.1 and ODQ76554.1 and ODQ71639.1 and ODQ75009.1
   Note: Included by getModelFromHomology

15. isocitrate dehydrogenase, EC 1.1.1.42
   isocitrate + NADP(+) => 2-oxoglutarate + CO2 + NADPH  (mitochondrion)
   Genes: ODQ71238.1
   Note: Included by getModelFromHomology

16. acetyl-CoA synthetase nuclear, EC 6.2.1.1
   acetate + ATP + CoA => acetyl-CoA + AMP + diphosphate  (nucleus)
   Genes: ODQ74542.1
   Note: Included by getModelFromHomology

17. aldehyde dehydrogenase (2-methylbutanol, NAD), EC 1.1.1.-, 1.1.1.1, 1.1.1.284
   2-methylbutanal + H+ + NADH => 2-methylbutanol + NAD  (cytoplasm)
   Genes: ODQ68773.1 or ODQ69736.1 or ODQ73546.1
   Note: Included by getModelFromHomology

18. aldehyde dehydrogenase (2-phenylethanol, NAD), EC 1.1.1.-, 1.1.1.1, 1.1.1.284
   H+ + NADH + phenylacetaldehyde => 2-phenylethanol + NAD  (cytoplasm)
   Genes: ODQ68773.1 or ODQ69736.1 or ODQ73546.1
   Note: Included by getModelFromHomology

19. aldehyde dehydrogenase (isoamyl alcohol, NAD), EC 1.1.1.-, 1.1.1.1, 1.1.1.284
   3-methylbutanal + H+ + NADH => isoamylol + NAD  (cytoplasm)
   Genes: ODQ68773.1 or ODQ69736.1 or ODQ73546.1
   Note: Included by getModelFromHomology

20. aldehyde dehydrogenase (isobutyl alcohol, NAD), EC 1.1.1.-, 1.1.1.1, 1.1.1.284
   H+ + isobutyraldehyde + NADH => isobutanol + NAD  (cytoplasm)
   Genes: ODQ68773.1 or ODQ69736.1 or ODQ73546.1
   Note: Included by getModelFromHomology

21. aldehyde dehydrogenase (tryptophol, NAD), EC 1.1.1.-, 1.1.1.1, 1.1.1.284
   H+ + indol-3-ylacetaldehyde + NADH => NAD + tryptophol  (cytoplasm)
   Genes: ODQ68773.1 or ODQ69736.1 or ODQ73546.1
   Note: Included by getModelFromHomology

22. catalase, EC 1.11.1.6
   2 hydrogen peroxide => 2 H2O + oxygen  (cytoplasm)
   Genes: ODQ71374.1 or ODQ72377.1 or ODQ73170.1
   Note: Included by getModelFromHomology

23. catalase, EC 1.11.1.6
   2 hydrogen peroxide => 2 H2O + oxygen  (peroxisome)
   Genes: ODQ71374.1 or ODQ72377.1 or ODQ73170.1
   Note: Included by getModelFromHomology

24. citrate to cis-aconitate(3-), cytoplasmic, EC 4.2.1.3
   citrate <=> cis-aconitate + H2O  (cytoplasm)
   Genes: ODQ71902.1 or ODQ72528.1
   Note: Included by getModelFromHomology

25. cis-aconitate(3-) to isocitrate, EC 4.2.1.3
   cis-aconitate + H2O <=> isocitrate  (cytoplasm)
   Genes: ODQ71902.1 or ODQ72528.1
   Note: Included by getModelFromHomology

26. isocitrate dehydrogenase (NADP), EC 1.1.1.42
   isocitrate + NADP(+) => 2-oxoglutarate + CO2 + NADPH  (cytoplasm)
   Genes: ODQ71238.1
   Note: Included by getModelFromHomology

27. aspartate transaminase, EC 2.6.1.1
   2-oxoglutarate + L-aspartate <=> L-glutamate + oxaloacetate  (cytoplasm)
   Genes: ODQ71164.1 or ODQ72051.1
   Note: Included by getModelFromHomology

28. phosphoserine transaminase, EC 2.6.1.52
   3-phospho-hydroxypyruvate + L-glutamate => 2-oxoglutarate + 3-phospho-serine  (cytoplasm)
   Genes: ODQ72647.1
   Note: Included by getModelFromHomology

29. L-erythro-4-hydroxyglutamate:2-oxoglutarate aminotransferase, EC 2.6.1.1
   2-oxoglutarate + erythro-4-hydroxy-L-glutamic acid => 4-hydroxy-2-oxoglutarate + L-glutamate  (cytoplasm)
   Genes: ODQ71164.1 or ODQ72051.1
   Note: Included by getModelFromHomology

30. phosphoserine phosphatase (L-serine), EC 3.1.3.3
   3-phospho-serine + H2O => L-serine + phosphate  (cytoplasm)
   Genes: ODQ70510.1 or ODQ72644.1
   Note: Included by getModelFromHomology

31. glycine hydroxymethyltransferase, EC 2.1.2.1
   L-serine + THF <=> 5,10-methylenetetrahydrofolate + H2O + L-glycine  (cytoplasm)
   Genes: ODQ74139.1
   Note: Included by getModelFromHomology

32. 5,10-methylenetetrahydrofolate reductase (NADPH), EC 1.5.1.20
   5,10-methylenetetrahydrofolate + 2 H+ + NADPH => 5-methyltetrahydrofolate + NADP(+)  (cytoplasm)
   Genes: ODQ76672.1 or ODQ76750.1
   Note: Included by getModelFromHomology

33. glucose 6-phosphate dehydrogenase, EC 1.1.1.49
   D-glucose 6-phosphate + NADP(+) => 6-O-phosphono-D-glucono-1,5-lactone + H+ + NADPH  (cytoplasm)
   Genes: ODQ70167.1
   Note: Included by getModelFromHomology

34. 6-phosphogluconolactonase, EC 3.1.1.31
   6-O-phosphono-D-glucono-1,5-lactone + H2O => 6-phospho-D-gluconate + H+  (cytoplasm)
   Genes: ODQ70392.1
   Note: Included by getModelFromHomology

35. phosphogluconate dehydrogenase, EC 1.1.1.44
   6-phospho-D-gluconate + NADP(+) => CO2 + D-ribulose 5-phosphate + NADPH  (cytoplasm)
   Genes: ODQ75057.1
   Note: Included by getModelFromHomology

36. ribose-5-phosphate isomerase, EC 5.3.1.6
   D-ribulose 5-phosphate <=> ribose-5-phosphate  (cytoplasm)
   Genes: ODQ74236.1
   Note: Included by getModelFromHomology

37. phosphoribosylpyrophosphate synthetase, EC 2.7.6.1
   ATP + ribose-5-phosphate => AMP + H+ + PRPP  (cytoplasm)
   Genes: ODQ70135.1 or ODQ71930.1 or ODQ76129.1
   Note: Included by getModelFromHomology

38. transketolase 1, EC 2.2.1.1
   D-xylulose 5-phosphate + ribose-5-phosphate <=> glyceraldehyde 3-phosphate + sedoheptulose 7-phosphate  (cytoplasm)
   Genes: ODQ68735.1 or ODQ71803.1 or ODQ73908.1
   Note: Included by getModelFromHomology

39. fructose-bisphosphate aldolase, EC 4.1.2.13
   D-fructose 1,6-bisphosphate <=> dihydroxyacetone phosphate + glyceraldehyde 3-phosphate  (cytoplasm)
   Genes: ODQ72705.1
   Note: Included by getModelFromHomology

40. D-fructose 1-phosphate D-glyceraldehyde-3-phosphate-lyase, EC 4.1.2.13
   D-fructose 1-phosphate <=> D-glyceraldehyde + dihydroxyacetone phosphate  (cytoplasm)
   Genes: ODQ72705.1
   Note: Included by getModelFromHomology

41. sedoheptulose 1,7-bisphosphate D-glyceraldehyde-3-phosphate-lyase, EC 4.1.2.13
   sedoheptulose 1,7-bisphosphate <=> D-erythrose 4-phosphate + dihydroxyacetone phosphate  (cytoplasm)
   Genes: ODQ72705.1
   Note: Included by getModelFromHomology

42. transaldolase, EC 2.2.1.2
   glyceraldehyde 3-phosphate + sedoheptulose 7-phosphate <=> D-erythrose 4-phosphate + D-fructose 6-phosphate  (cytoplasm)
   Genes: ODQ75171.1
   Note: Included by getModelFromHomology

43. transketolase 2, EC 2.2.1.1
   D-erythrose 4-phosphate + D-xylulose 5-phosphate <=> D-fructose 6-phosphate + glyceraldehyde 3-phosphate  (cytoplasm)
   Genes: ODQ68735.1 or ODQ71803.1 or ODQ73908.1
   Note: Included by getModelFromHomology

44. glucose-6-phosphate isomerase, EC 5.3.1.9
   D-glucose 6-phosphate <=> D-fructose 6-phosphate  (cytoplasm)
   Genes: ODQ75626.1
   Note: Included by getModelFromHomology

45. phosphofructokinase, EC 2.7.1.11
   ATP + D-fructose 6-phosphate => ADP + D-fructose 1,6-bisphosphate + H+  (cytoplasm)
   Genes: ODQ68926.1
   Note: Included by getModelFromHomology

46. fructose-bisphosphatase, EC 3.1.3.11
   D-fructose 1,6-bisphosphate + H2O => D-fructose 6-phosphate + phosphate  (cytoplasm)
   Genes: ODQ71522.1
   Note: Included by getModelFromHomology

47. glyceraldehyde-3-phosphate dehydrogenase, EC 1.2.1.12
   glyceraldehyde 3-phosphate + NAD + phosphate <=> 1,3-bisphospho-D-glycerate + H+ + NADH  (cytoplasm)
   Genes: ODQ75822.1
   Note: Included by getModelFromHomology

48. phosphoglycerate kinase, EC 2.7.2.3
   1,3-bisphospho-D-glycerate + ADP <=> 3-phosphonato-D-glycerate(3-) + ATP  (cytoplasm)
   Genes: ODQ69690.1
   Note: Included by getModelFromHomology

49. phosphoglycerate dehydrogenase, EC 1.1.1.399, 1.1.1.95
   3-phosphonato-D-glycerate(3-) + NAD => 3-phospho-hydroxypyruvate + H+ + NADH  (cytoplasm)
   Genes: ODQ70964.1 or ODQ74214.1 or ODQ76077.1
   Note: Included by getModelFromHomology

50. phosphoglycerate mutase, EC 5.4.2.11
   3-phosphonato-D-glycerate(3-) <=> 2-phospho-D-glyceric acid  (cytoplasm)
   Genes: ODQ73127.1 or ODQ76545.1
   Note: Identified by MENECO to produce biomass components

51. enolase, EC 4.2.1.11
   2-phospho-D-glyceric acid <=> H2O + phosphoenolpyruvate  (cytoplasm)
   Genes: ODQ74427.1
   Note: Included by getModelFromHomology

52. pyruvate kinase, EC 2.7.1.40
   ADP + H+ + phosphoenolpyruvate => ATP + pyruvate  (cytoplasm)
   Genes: ODQ76269.1
   Note: Included by getModelFromHomology

53. pyruvate carboxylase, EC 6.4.1.1
   ATP + bicarbonate + pyruvate => ADP + H+ + oxaloacetate + phosphate  (cytoplasm)
   Genes: ODQ71719.1 or ODQ71781.1 or ODQ73523.1
   Note: Included by getModelFromHomology

54. malate dehydrogenase, cytoplasmic, EC 1.1.1.37
   (S)-malate + NAD <=> H+ + NADH + oxaloacetate  (cytoplasm)
   Genes: ODQ71211.1 or ODQ72602.1
   Note: Included by getModelFromHomology

55. phosphoenolpyruvate carboxykinase, EC 4.1.1.49
   ATP + oxaloacetate => ADP + CO2 + phosphoenolpyruvate  (cytoplasm)
   Genes: ODQ75488.1
   Note: Included by getModelFromHomology

56. diphosphoglyceromutase, EC 5.4.2.11
   1,3-bisphospho-D-glycerate <=> H+ + 2,3-bisphospho-D-glyceric acid  (cytoplasm)
   Genes: ODQ73127.1
   Note: Identified by MENECO to produce biomass components

57. triose-phosphate isomerase, EC 5.3.1.1
   dihydroxyacetone phosphate <=> glyceraldehyde 3-phosphate  (cytoplasm)
   Genes: ODQ69158.1 or ODQ69323.1
   Note: Included by getModelFromHomology

58. phosphofructokinase (s7p), EC 2.7.1.11
   ATP + sedoheptulose 7-phosphate => ADP + H+ + sedoheptulose 1,7-bisphosphate  (cytoplasm)
   Genes: ODQ68926.1
   Note: Included by getModelFromHomology

59. sedoheptulose bisphosphatase, EC 3.1.3.37
   sedoheptulose 1,7-bisphosphate => phosphate + sedoheptulose 7-phosphate  (cytoplasm)
   Genes: ODQ74911.1
   Note: Included by getModelFromHomology

60. ribulose 5-phosphate 3-epimerase, EC 5.1.3.1
   D-ribulose 5-phosphate <=> D-xylulose 5-phosphate  (cytoplasm)
   Genes: ODQ69509.1
   Note: Included by getModelFromHomology

61. L-serine deaminase, EC 4.3.1.17, 4.3.1.19
   L-serine => ammonium + pyruvate  (cytoplasm)
   Genes: ODQ69765.1 or ODQ72615.1
   Note: Included by getModelFromHomology

62. isocitrate lyase, EC 4.1.3.1, 4.1.3.30
   isocitrate => glyoxylate + succinate  (cytoplasm)
   Genes: ODQ70139.1 or ODQ71547.1
   Note: Included by getModelFromHomology

63. alanine glyoxylate aminotransferase, EC 2.6.1.44
   glyoxylate + L-alanine => L-glycine + pyruvate  (cytoplasm)
   Genes: ODQ70843.1
   Note: Included by getModelFromHomology

64. malate synthase, EC 2.3.3.9
   acetyl-CoA + glyoxylate + H2O => (S)-malate + CoA + H+  (cytoplasm)
   Genes: ODQ71705.1
   Note: Included by getModelFromHomology

65. fumarase, cytoplasmic, EC 4.2.1.2
   fumarate + H2O <=> (S)-malate  (cytoplasm)
   Genes: ODQ76133.1
   Note: Included by getModelFromHomology

66. cysteine synthase, EC 2.5.1.47, 2.5.1.49
   hydrogen sulfide + O-acetyl-L-serine => acetate + H+ + L-cysteine  (cytoplasm)
   Genes: ODQ74956.1
   Note: Included by getModelFromHomology

67. acetyl-CoA synthetase, EC 6.2.1.1
   acetate + ATP + CoA => acetyl-CoA + AMP + diphosphate  (cytoplasm)
   Genes: ODQ74542.1
   Note: Included by getModelFromHomology

68. acetyl-CoA C-acetyltransferase, EC 2.3.1.9
   2 acetyl-CoA => acetoacetyl-CoA + CoA  (cytoplasm)
   Genes: ODQ70042.1 or ODQ73140.1 or ODQ74452.1 or ODQ76795.1
   Note: Included by getModelFromHomology

69. dihydroxyacetone kinase, EC 2.7.1.28, 2.7.1.29
   ATP + glycerone => ADP + dihydroxyacetone phosphate + H+  (cytoplasm)
   Genes: ODQ68869.1 or ODQ69161.1 or ODQ69366.1 or ODQ69611.1 or ODQ74081.1
   Note: Included by getModelFromHomology

70. fumarase, EC 4.2.1.2
   fumarate + H2O <=> (S)-malate  (mitochondrion)
   Genes: ODQ76133.1
   Note: Included by getModelFromHomology

71. malate dehydrogenase, EC 1.1.1.37
   (S)-malate + NAD <=> H+ + NADH + oxaloacetate  (mitochondrion)
   Genes: ODQ71211.1 or ODQ72602.1
   Note: Included by getModelFromHomology

72. 2-methylcitrate synthase, EC 2.3.3.1
   H2O + oxaloacetate + propionyl-CoA => 2-methylcitrate + CoA + H+  (mitochondrion)
   Genes: ODQ74140.1 or ODQ76391.1
   Note: Included by getModelFromHomology

73. malic enzyme (NAD), EC 1.1.1.38
   (S)-malate + NAD => CO2 + NADH + pyruvate  (mitochondrion)
   Genes: ODQ72042.1
   Note: Included by getModelFromHomology

74. glycine hydroxymethyltransferase, EC 2.1.2.1
   L-serine + THF <=> 5,10-methylenetetrahydrofolate + H2O + L-glycine  (mitochondrion)
   Genes: ODQ74139.1
   Note: Included by getModelFromHomology

75. hexokinase (D-fructose:ATP), EC 2.7.1.1
   ATP + D-fructose => ADP + D-fructose 6-phosphate + H+  (cytoplasm)
   Genes: ODQ72957.1 or ODQ76220.1
   Note: Included by getModelFromHomology

76. hexokinase (D-glucose:ATP), EC 2.7.1.1, 2.7.1.2
   ATP + D-glucose => ADP + D-glucose 6-phosphate + H+  (cytoplasm)
   Genes: ODQ72957.1 or ODQ76220.1
   Note: Included by getModelFromHomology

77. hexokinase (D-mannose:ATP), EC 2.7.1.1
   ATP + D-mannose => ADP + D-mannose 6-phosphate + H+  (cytoplasm)
   Genes: ODQ72957.1 or ODQ76220.1
   Note: Included by getModelFromHomology

78. isocitrate dehydrogenase (NADP+), peroxisomal, EC 1.1.1.42
   isocitrate + NADP(+) => 2-oxoglutarate + CO2 + NADPH  (peroxisome)
   Genes: ODQ71238.1
   Note: Included by getModelFromHomology

79. aspartate transaminase, EC 2.6.1.1
   2-oxoglutarate + L-aspartate <=> L-glutamate + oxaloacetate  (peroxisome)
   Genes: ODQ71164.1 or ODQ72051.1
   Note: Included by getModelFromHomology

80. tyrosine transaminase, EC 2.6.1.1
   3-(4-hydroxyphenyl)pyruvate + L-glutamate => 2-oxoglutarate + L-tyrosine  (peroxisome)
   Genes: ODQ71164.1 or ODQ72051.1
   Note: Included by getModelFromHomology

81. L-erythro-4-hydroxyglutamate:2-oxoglutarate aminotransferase, EC 2.6.1.1
   2-oxoglutarate + erythro-4-hydroxy-L-glutamic acid => 4-hydroxy-2-oxoglutarate + L-glutamate  (peroxisome)
   Genes: ODQ71164.1 or ODQ72051.1
   Note: Included by getModelFromHomology

82. citrate synthase, peroxisomal, EC 2.3.3.16
   acetyl-CoA + H2O + oxaloacetate => citrate + CoA + H+  (peroxisome)
   Genes: ODQ75459.1
   Note: Included by getModelFromHomology

83. malate dehydrogenase, peroxisomal, EC 1.1.1.37
   (S)-malate + NAD <=> H+ + NADH + oxaloacetate  (peroxisome)
   Genes: ODQ71211.1 or ODQ72602.1
   Note: Included by getModelFromHomology

84. itaconate-CoA ligase (ADP-forming), EC 6.2.1.5
   ATP + CoA + itaconate <=> ADP + itaconyl-CoA + phosphate  (mitochondrion)
   Genes: ODQ76583.1 and ODQ74215.1
   Note: Included by getModelFromHomology

85. L-threonine deaminase, EC 4.3.1.17, 4.3.1.19
   L-threonine => 2-oxobutanoate + ammonium  (cytoplasm)
   Genes: ODQ69765.1 or ODQ72615.1
   Note: Included by getModelFromHomology

86. L-threonine deaminase, EC 4.3.1.19
   L-threonine => 2-oxobutanoate + ammonium  (mitochondrion)
   Genes: ODQ69765.1
   Note: Included by getModelFromHomology

87. malate synthase, EC 2.3.3.9
   acetyl-CoA + glyoxylate + H2O => (S)-malate + CoA + H+  (peroxisome)
   Genes: ODQ71705.1
   Note: Included by getModelFromHomology

88. methylisocitrate lyase, EC 4.1.3.30
   (2S,3R)-3-hydroxybutane-1,2,3-tricarboxylic acid => pyruvate + succinate  (mitochondrion)
   Genes: ODQ70139.1 or ODQ71547.1
   Note: Included by getModelFromHomology

89. O-acetylhomoserine (thiol)-lyase, EC 2.5.1.47, 2.5.1.49
   methanethiol + O-acetyl-L-homoserine => acetate + H+ + L-methionine  (cytoplasm)
   Genes: ODQ74956.1
   Note: Included by getModelFromHomology

90. O-acetylhomoserine (thiol)-lyase, EC 2.5.1.47, 2.5.1.49
   hydrogen sulfide + O-acetyl-L-homoserine => acetate + H+ + L-homocysteine  (cytoplasm)
   Genes: ODQ74956.1
   Note: Included by getModelFromHomology

91. formaldehyde dehydrogenase, EC 1.1.1.-, 1.1.1.1, 1.1.1.284
   formaldehyde + glutathione + NAD => H+ + NADH + S-formylglutathione  (cytoplasm)
   Genes: ODQ73546.1
   Note: Included by getModelFromHomology

92. S-formylglutathione hydralase, EC 3.1.2.12
   H2O + S-formylglutathione <=> formate + glutathione + H+  (cytoplasm)
   Genes: ODQ69513.1
   Note: Included by getModelFromHomology

93. formate dehydrogenase, EC 1.2.1.2
   formate + NAD => CO2 + NADH  (cytoplasm)
   Genes: ODQ72628.1
   Note: Included by getModelFromHomology

Genes: ODQ74140.1, ODQ76391.1, ODQ76672.1, ODQ76750.1, ODQ70392.1, ODQ70042.1, ODQ73140.1, ODQ74452.1, ODQ76795.1, ODQ74542.1, ODQ70843.1, ODQ68773.1, ODQ69736.1, ODQ73546.1, ODQ71164.1, ODQ72051.1, ODQ71374.1, ODQ72377.1, ODQ73170.1, ODQ71902.1, ODQ72528.1, ODQ75459.1, ODQ74956.1, ODQ72705.1, ODQ68869.1, ODQ69161.1, ODQ69366.1, ODQ69611.1, ODQ74081.1, ODQ74427.1, ODQ72628.1, ODQ71522.1, ODQ76133.1, ODQ70167.1, ODQ75626.1, ODQ75822.1, ODQ74139.1, ODQ72966.1, ODQ76554.1, ODQ74141.1, ODQ72957.1, ODQ76220.1, ODQ68909.1, ODQ71761.1, ODQ73490.1, ODQ71238.1, ODQ70139.1, ODQ71547.1, ODQ76583.1, ODQ74215.1, ODQ72596.1, ODQ69765.1, ODQ72615.1, ODQ71211.1, ODQ72602.1, ODQ71705.1, ODQ72042.1, ODQ75488.1, ODQ68926.1, ODQ75057.1, ODQ70964.1, ODQ74214.1, ODQ76077.1, ODQ69690.1, ODQ70135.1, ODQ71930.1, ODQ76129.1, ODQ70510.1, ODQ72644.1, ODQ72647.1, ODQ71719.1, ODQ71781.1, ODQ73523.1, ODQ70549.1, ODQ74985.1, ODQ71639.1, ODQ75009.1, ODQ76269.1, ODQ74236.1, ODQ69509.1, ODQ69513.1, ODQ75171.1, ODQ68735.1, ODQ71803.1, ODQ73908.1, ODQ69158.1, ODQ69323.1, ODQ74911.1, ODQ73127.1, ODQ76545.1

Subsystem: Carbon metabolism